(46) Vitamin B9: Folate in an organism or community that the file does not name
Subsystem of bacc_sp_cf (Porthmeus/MeMoMe), a genome-scale metabolic model of an organism or community that the file does not name. It holds 3 reactions.

1. 5-methyltetrahydrofolate:NADP+ oxidoreductase, EC 1.5.1.20
   H+ + NADPH + 5-10-Methylenetetrahydrofolate → NADP + 5-Methyltetrahydrofolate  (cytosol)

2. 5-Methyltetrahydrofolate:L-homocysteine S-methyltransferase, EC 2.1.1.13
   Homocysteine + 5-Methyltetrahydrofolate ⇌ L-Methionine + Tetrahydrofolate  (cytosol)

3. Tetrahydrofolate:L-glutamate gamma-ligase (ADP-forming), EC 6.3.2.17
   ATP + L-Glutamate + Tetrahydrofolate → H+ + ADP + Phosphate + THF-L-glutamate  (cytosol)